Mus musculus (SchroederLabWSU/ecMMU1868-TPS): Starch and sucrose metabolism
Organism: Mus musculus
187 reactions and 28 genes.

1. Alpha-amylase, extracellular (strch1 -> strch2) (AMY1e_EXP_1)
   8 H2O [extracellular] + 0.0754322 prot_P10852 [cytoplasm] + Starch, Structure 1 (1,6-{7[1,4-Glc], 4[1,4-Glc]}) [extracellular] => 8 D-Glucose [extracellular] + Starch, Structure 2 (1,6-{2[1,4-Glc], [1,4-Glc]}) [extracellular]
   Genes: Slc3a2
   MetaNetX MNXR95832

2. Alpha-Amylase (reversible) (RE0915E_REV_EXP_1)
   D-Glucose [extracellular] + Maltotriose [extracellular] + 19.6564 prot_P00688 [cytoplasm] => H2O [extracellular] + Maltotetraose [extracellular]
   Genes: Amy2a5
   MetaNetX MNXR101620

3. Alpha-Amylase (RE0915E_EXP_1)
   H2O [extracellular] + Maltotetraose [extracellular] + 0.136083 prot_P00688 [cytoplasm] => D-Glucose [extracellular] + Maltotriose [extracellular]
   Genes: Amy2a5
   MetaNetX MNXR101620

4. Alpha-Amylase (reversible) (RE0915E_REV_EXP_2)
   D-Glucose + Maltotriose => H2O + Maltotetraose  (extracellular)
   Genes: Amy2a2
   MetaNetX MNXR101620

5. Alpha-Amylase (RE0915E_EXP_2)
   H2O + Maltotetraose => D-Glucose + Maltotriose  (extracellular)
   Genes: Amy2a2
   MetaNetX MNXR101620

6. Alpha-Amylase (reversible) (RE0915E_REV_EXP_3)
   D-Glucose + Maltotriose => H2O + Maltotetraose  (extracellular)
   Genes: Amy2a4
   MetaNetX MNXR101620

7. Alpha-Amylase (RE0915E_EXP_3)
   H2O + Maltotetraose => D-Glucose + Maltotriose  (extracellular)
   Genes: Amy2a4
   MetaNetX MNXR101620

8. Alpha-Amylase (reversible) (RE0915E_REV_EXP_4)
   D-Glucose + Maltotriose => H2O + Maltotetraose  (extracellular)
   Genes: Amy2a3
   MetaNetX MNXR101620

9. Alpha-Amylase (RE0915E_EXP_4)
   H2O + Maltotetraose => D-Glucose + Maltotriose  (extracellular)
   Genes: Amy2a3
   MetaNetX MNXR101620

10. Alpha-Amylase (reversible) (RE0915E_REV_EXP_5)
   D-Glucose [extracellular] + Maltotriose [extracellular] + 311.148 prot_A0A077S9Z4 [cytoplasm] => H2O [extracellular] + Maltotetraose [extracellular]
   Genes: Lyzl1
   MetaNetX MNXR101620

11. Alpha-Amylase (RE0915E_EXP_5)
   H2O [extracellular] + Maltotetraose [extracellular] + 311.148 prot_A0A077S9Z4 [cytoplasm] => D-Glucose [extracellular] + Maltotriose [extracellular]
   Genes: Lyzl1
   MetaNetX MNXR101620

12. Alpha-Amylase (reversible) (RE0915E_REV_EXP_6)
   D-Glucose [extracellular] + Maltotriose [extracellular] + 19.7682 prot_P00687 [cytoplasm] => H2O [extracellular] + Maltotetraose [extracellular]
   Genes: Amy1
   MetaNetX MNXR101620

13. Alpha-Amylase (RE0915E_EXP_6)
   H2O [extracellular] + Maltotetraose [extracellular] + 0.136857 prot_P00687 [cytoplasm] => D-Glucose [extracellular] + Maltotriose [extracellular]
   Genes: Amy1
   MetaNetX MNXR101620

14. Alpha-Amylase (reversible) (RE0926E_REV_EXP_1), EC 3.2.1.20, 3.2.1.74
   D-Glucose + Maltotetraose => H2O + Maltopentaose  (extracellular)
   Genes: Amy2a4
   MetaNetX MNXR101621

15. Alpha-Amylase (RE0926E_EXP_1), EC 3.2.1.20, 3.2.1.74
   H2O + Maltopentaose => D-Glucose + Maltotetraose  (extracellular)
   Genes: Amy2a4
   MetaNetX MNXR101621

16. Alpha-Amylase (reversible) (RE0926E_REV_EXP_2), EC 3.2.1.20, 3.2.1.74
   D-Glucose + Maltotetraose => H2O + Maltopentaose  (extracellular)
   Genes: Amy2a3
   MetaNetX MNXR101621

17. Alpha-Amylase (RE0926E_EXP_2), EC 3.2.1.20, 3.2.1.74
   H2O + Maltopentaose => D-Glucose + Maltotetraose  (extracellular)
   Genes: Amy2a3
   MetaNetX MNXR101621

18. Alpha-Amylase (reversible) (RE0926E_REV_EXP_3), EC 3.2.1.20, 3.2.1.74
   D-Glucose + Maltotetraose => H2O + Maltopentaose  (extracellular)
   Genes: Amy2a2
   MetaNetX MNXR101621

19. Alpha-Amylase (RE0926E_EXP_3), EC 3.2.1.20, 3.2.1.74
   H2O + Maltopentaose => D-Glucose + Maltotetraose  (extracellular)
   Genes: Amy2a2
   MetaNetX MNXR101621

20. Alpha-Amylase (reversible) (RE0926E_REV_EXP_4), EC 3.2.1.20, 3.2.1.74
   D-Glucose [extracellular] + Maltotetraose [extracellular] + 0.136083 prot_P00688 [cytoplasm] => H2O [extracellular] + Maltopentaose [extracellular]
   Genes: Amy2a5
   MetaNetX MNXR101621

21. Alpha-Amylase (RE0926E_EXP_4), EC 3.2.1.20, 3.2.1.74
   H2O [extracellular] + Maltopentaose [extracellular] + 0.0211163 prot_P00688 [cytoplasm] => D-Glucose [extracellular] + Maltotetraose [extracellular]
   Genes: Amy2a5
   MetaNetX MNXR101621

22. Alpha-Amylase (reversible) (RE0926E_REV_EXP_5), EC 3.2.1.20, 3.2.1.74
   D-Glucose [extracellular] + Maltotetraose [extracellular] + 0.136857 prot_P00687 [cytoplasm] => H2O [extracellular] + Maltopentaose [extracellular]
   Genes: Amy1
   MetaNetX MNXR101621

23. Alpha-Amylase (RE0926E_EXP_5), EC 3.2.1.20, 3.2.1.74
   H2O [extracellular] + Maltopentaose [extracellular] + 0.0212364 prot_P00687 [cytoplasm] => D-Glucose [extracellular] + Maltotetraose [extracellular]
   Genes: Amy1
   MetaNetX MNXR101621

24. Alpha-Amylase (reversible) (RE0926E_REV_EXP_6), EC 3.2.1.20, 3.2.1.74
   D-Glucose [extracellular] + Maltotetraose [extracellular] + 311.148 prot_A0A077S9Z4 [cytoplasm] => H2O [extracellular] + Maltopentaose [extracellular]
   Genes: Lyzl1
   MetaNetX MNXR101621

25. Alpha-Amylase (RE0926E_EXP_6), EC 3.2.1.20, 3.2.1.74
   H2O [extracellular] + Maltopentaose [extracellular] + 311.148 prot_A0A077S9Z4 [cytoplasm] => D-Glucose [extracellular] + Maltotetraose [extracellular]
   Genes: Lyzl1
   MetaNetX MNXR101621

26. Alpha-Amylase (reversible) (RE0935E_REV_EXP_1), EC 3.2.1.20
   D-Glucose + Maltopentaose => H2O + Maltohexaose  (extracellular)
   Genes: Amy2a4
   MetaNetX MNXR101622

27. Alpha-Amylase (RE0935E_EXP_1), EC 3.2.1.20
   H2O + Maltohexaose => D-Glucose + Maltopentaose  (extracellular)
   Genes: Amy2a4
   MetaNetX MNXR101622

28. Alpha-Amylase (reversible) (RE0935E_REV_EXP_2), EC 3.2.1.20
   D-Glucose + Maltopentaose => H2O + Maltohexaose  (extracellular)
   Genes: Amy2a3
   MetaNetX MNXR101622

29. Alpha-Amylase (RE0935E_EXP_2), EC 3.2.1.20
   H2O + Maltohexaose => D-Glucose + Maltopentaose  (extracellular)
   Genes: Amy2a3
   MetaNetX MNXR101622

30. Alpha-Amylase (reversible) (RE0935E_REV_EXP_3), EC 3.2.1.20
   D-Glucose + Maltopentaose => H2O + Maltohexaose  (extracellular)
   Genes: Amy2a2
   MetaNetX MNXR101622

31. Alpha-Amylase (RE0935E_EXP_3), EC 3.2.1.20
   H2O + Maltohexaose => D-Glucose + Maltopentaose  (extracellular)
   Genes: Amy2a2
   MetaNetX MNXR101622

32. Alpha-Amylase (reversible) (RE0935E_REV_EXP_4), EC 3.2.1.20
   D-Glucose [extracellular] + Maltopentaose [extracellular] + 0.0211163 prot_P00688 [cytoplasm] => H2O [extracellular] + Maltohexaose [extracellular]
   Genes: Amy2a5
   MetaNetX MNXR101622

33. Alpha-Amylase (RE0935E_EXP_4), EC 3.2.1.20
   H2O [extracellular] + Maltohexaose [extracellular] + 0.0274511 prot_P00688 [cytoplasm] => D-Glucose [extracellular] + Maltopentaose [extracellular]
   Genes: Amy2a5
   MetaNetX MNXR101622

34. Alpha-Amylase (reversible) (RE0935E_REV_EXP_5), EC 3.2.1.20
   D-Glucose [extracellular] + Maltopentaose [extracellular] + 0.0212364 prot_P00687 [cytoplasm] => H2O [extracellular] + Maltohexaose [extracellular]
   Genes: Amy1
   MetaNetX MNXR101622

35. Alpha-Amylase (RE0935E_EXP_5), EC 3.2.1.20
   H2O [extracellular] + Maltohexaose [extracellular] + 0.0276073 prot_P00687 [cytoplasm] => D-Glucose [extracellular] + Maltopentaose [extracellular]
   Genes: Amy1
   MetaNetX MNXR101622

36. Alpha-Amylase (reversible) (RE0935E_REV_EXP_6), EC 3.2.1.20
   D-Glucose [extracellular] + Maltopentaose [extracellular] + 311.148 prot_A0A077S9Z4 [cytoplasm] => H2O [extracellular] + Maltohexaose [extracellular]
   Genes: Lyzl1
   MetaNetX MNXR101622

37. Alpha-Amylase (RE0935E_EXP_6), EC 3.2.1.20
   H2O [extracellular] + Maltohexaose [extracellular] + 311.148 prot_A0A077S9Z4 [cytoplasm] => D-Glucose [extracellular] + Maltopentaose [extracellular]
   Genes: Lyzl1
   MetaNetX MNXR101622

38. Alpha-Amylase (reversible) (RE0944E_REV_EXP_1), EC 3.2.1.20
   D-Glucose + Maltohexaose => H2O + Maltoheptaose  (extracellular)
   Genes: Amy2a4
   MetaNetX MNXR101623

39. Alpha-Amylase (RE0944E_EXP_1), EC 3.2.1.20
   H2O + Maltoheptaose => D-Glucose + Maltohexaose  (extracellular)
   Genes: Amy2a4
   MetaNetX MNXR101623

40. Alpha-Amylase (reversible) (RE0944E_REV_EXP_2), EC 3.2.1.20
   D-Glucose + Maltohexaose => H2O + Maltoheptaose  (extracellular)
   Genes: Amy2a3
   MetaNetX MNXR101623

41. Alpha-Amylase (RE0944E_EXP_2), EC 3.2.1.20
   H2O + Maltoheptaose => D-Glucose + Maltohexaose  (extracellular)
   Genes: Amy2a3
   MetaNetX MNXR101623

42. Alpha-Amylase (reversible) (RE0944E_REV_EXP_3), EC 3.2.1.20
   D-Glucose + Maltohexaose => H2O + Maltoheptaose  (extracellular)
   Genes: Amy2a2
   MetaNetX MNXR101623

43. Alpha-Amylase (RE0944E_EXP_3), EC 3.2.1.20
   H2O + Maltoheptaose => D-Glucose + Maltohexaose  (extracellular)
   Genes: Amy2a2
   MetaNetX MNXR101623

44. Alpha-Amylase (reversible) (RE0944E_REV_EXP_4), EC 3.2.1.20
   D-Glucose [extracellular] + Maltohexaose [extracellular] + 0.0274511 prot_P00688 [cytoplasm] => H2O [extracellular] + Maltoheptaose [extracellular]
   Genes: Amy2a5
   MetaNetX MNXR101623

45. Alpha-Amylase (RE0944E_EXP_4), EC 3.2.1.20
   H2O [extracellular] + Maltoheptaose [extracellular] + 0.0234487 prot_P00688 [cytoplasm] => D-Glucose [extracellular] + Maltohexaose [extracellular]
   Genes: Amy2a5
   MetaNetX MNXR101623

46. Alpha-Amylase (reversible) (RE0944E_REV_EXP_5), EC 3.2.1.20
   D-Glucose [extracellular] + Maltohexaose [extracellular] + 0.0276073 prot_P00687 [cytoplasm] => H2O [extracellular] + Maltoheptaose [extracellular]
   Genes: Amy1
   MetaNetX MNXR101623

47. Alpha-Amylase (RE0944E_EXP_5), EC 3.2.1.20
   H2O [extracellular] + Maltoheptaose [extracellular] + 0.0235821 prot_P00687 [cytoplasm] => D-Glucose [extracellular] + Maltohexaose [extracellular]
   Genes: Amy1
   MetaNetX MNXR101623

48. Alpha-Amylase (reversible) (RE0944E_REV_EXP_6), EC 3.2.1.20
   D-Glucose [extracellular] + Maltohexaose [extracellular] + 311.148 prot_A0A077S9Z4 [cytoplasm] => H2O [extracellular] + Maltoheptaose [extracellular]
   Genes: Lyzl1
   MetaNetX MNXR101623

49. Alpha-Amylase (RE0944E_EXP_6), EC 3.2.1.20
   H2O [extracellular] + Maltoheptaose [extracellular] + 311.148 prot_A0A077S9Z4 [cytoplasm] => D-Glucose [extracellular] + Maltohexaose [extracellular]
   Genes: Lyzl1
   MetaNetX MNXR101623

50. Alpha-Amylase (reversible) (RE0958E_REV_EXP_1)
   Maltononaose + D-Glucose => Maltodecaose + H2O  (extracellular)
   Genes: Amy2a4
   MetaNetX MNXR103497

51. Alpha-Amylase (RE0958E_EXP_1)
   Maltodecaose + H2O => Maltononaose + D-Glucose  (extracellular)
   Genes: Amy2a4
   MetaNetX MNXR103497

52. Alpha-Amylase (HMR_8571_EXP_1)
   Maltononaose [extracellular] + 2 H2O [extracellular] + 311.148 prot_A0A077S9Z4 [cytoplasm] => Maltoheptaose [extracellular] + 2 D-Glucose [extracellular]
   Genes: Lyzl1

53. Alpha-Amylase (HMR_8573_EXP_1)
   Maltoheptaose [extracellular] + H2O [extracellular] + 311.148 prot_A0A077S9Z4 [cytoplasm] => Maltohexaose [extracellular] + D-Glucose [extracellular]
   Genes: Lyzl1

54. Alpha-Amylase (HMR_8575_EXP_1)
   Maltohexaose [extracellular] + H2O [extracellular] + 311.148 prot_A0A077S9Z4 [cytoplasm] => Maltopentaose [extracellular] + D-Glucose [extracellular]
   Genes: Lyzl1

55. Alpha-Amylase (HMR_8577_EXP_1)
   Maltopentaose [extracellular] + H2O [extracellular] + 311.148 prot_A0A077S9Z4 [cytoplasm] => Maltotetraose [extracellular] + D-Glucose [extracellular]
   Genes: Lyzl1

56. Alpha-Amylase (HMR_8579_EXP_1)
   Maltotetraose [extracellular] + H2O [extracellular] + 311.148 prot_A0A077S9Z4 [cytoplasm] => D-Glucose [extracellular] + Maltotriose [extracellular]
   Genes: Lyzl1

57. Alpha-Amylase (reversible) (RE0958E_REV_EXP_2)
   Maltononaose + D-Glucose => Maltodecaose + H2O  (extracellular)
   Genes: Amy2a3
   MetaNetX MNXR103497

58. Alpha-Amylase (RE0958E_EXP_2)
   Maltodecaose + H2O => Maltononaose + D-Glucose  (extracellular)
   Genes: Amy2a3
   MetaNetX MNXR103497

59. Alpha-Amylase (HMR_8571_EXP_2)
   Maltononaose + 2 H2O => Maltoheptaose + 2 D-Glucose  (extracellular)
   Genes: Amy2a4

60. Alpha-Amylase (HMR_8573_EXP_2)
   Maltoheptaose + H2O => Maltohexaose + D-Glucose  (extracellular)
   Genes: Amy2a4

61. Alpha-Amylase (HMR_8575_EXP_2)
   Maltohexaose + H2O => Maltopentaose + D-Glucose  (extracellular)
   Genes: Amy2a4

62. Alpha-Amylase (HMR_8577_EXP_2)
   Maltopentaose + H2O => Maltotetraose + D-Glucose  (extracellular)
   Genes: Amy2a4

63. Alpha-Amylase (HMR_8579_EXP_2)
   Maltotetraose + H2O => D-Glucose + Maltotriose  (extracellular)
   Genes: Amy2a4

64. Alpha-Amylase (reversible) (RE0958E_REV_EXP_3)
   Maltononaose + D-Glucose => Maltodecaose + H2O  (extracellular)
   Genes: Amy2a2
   MetaNetX MNXR103497

65. Alpha-Amylase (RE0958E_EXP_3)
   Maltodecaose + H2O => Maltononaose + D-Glucose  (extracellular)
   Genes: Amy2a2
   MetaNetX MNXR103497

66. Alpha-Amylase (HMR_8571_EXP_3)
   Maltononaose + 2 H2O => Maltoheptaose + 2 D-Glucose  (extracellular)
   Genes: Amy2a3

67. Alpha-Amylase (HMR_8573_EXP_3)
   Maltoheptaose + H2O => Maltohexaose + D-Glucose  (extracellular)
   Genes: Amy2a3

68. Alpha-Amylase (HMR_8575_EXP_3)
   Maltohexaose + H2O => Maltopentaose + D-Glucose  (extracellular)
   Genes: Amy2a3

69. Alpha-Amylase (HMR_8577_EXP_3)
   Maltopentaose + H2O => Maltotetraose + D-Glucose  (extracellular)
   Genes: Amy2a3

70. Alpha-Amylase (HMR_8579_EXP_3)
   Maltotetraose + H2O => D-Glucose + Maltotriose  (extracellular)
   Genes: Amy2a3

71. Alpha-Amylase (reversible) (RE0958E_REV_EXP_4)
   Maltononaose [extracellular] + D-Glucose [extracellular] + 0.0741146 prot_P00688 [cytoplasm] => Maltodecaose [extracellular] + H2O [extracellular]
   Genes: Amy2a5
   MetaNetX MNXR103497

72. Alpha-Amylase (RE0958E_EXP_4)
   Maltodecaose [extracellular] + H2O [extracellular] + 0.0741146 prot_P00688 [cytoplasm] => Maltononaose [extracellular] + D-Glucose [extracellular]
   Genes: Amy2a5
   MetaNetX MNXR103497

73. Alpha-Amylase (HMR_8571_EXP_4)
   Maltononaose + 2 H2O => Maltoheptaose + 2 D-Glucose  (extracellular)
   Genes: Amy2a2

74. Alpha-Amylase (HMR_8573_EXP_4)
   Maltoheptaose + H2O => Maltohexaose + D-Glucose  (extracellular)
   Genes: Amy2a2

75. Alpha-Amylase (HMR_8575_EXP_4)
   Maltohexaose + H2O => Maltopentaose + D-Glucose  (extracellular)
   Genes: Amy2a2

76. Alpha-Amylase (HMR_8577_EXP_4)
   Maltopentaose + H2O => Maltotetraose + D-Glucose  (extracellular)
   Genes: Amy2a2

77. Alpha-Amylase (HMR_8579_EXP_4)
   Maltotetraose + H2O => D-Glucose + Maltotriose  (extracellular)
   Genes: Amy2a2

78. Alpha-Amylase (reversible) (RE0958E_REV_EXP_5)
   Maltononaose [extracellular] + D-Glucose [extracellular] + 0.0745362 prot_P00687 [cytoplasm] => Maltodecaose [extracellular] + H2O [extracellular]
   Genes: Amy1
   MetaNetX MNXR103497

79. Alpha-Amylase (RE0958E_EXP_5)
   Maltodecaose [extracellular] + H2O [extracellular] + 0.0745362 prot_P00687 [cytoplasm] => Maltononaose [extracellular] + D-Glucose [extracellular]
   Genes: Amy1
   MetaNetX MNXR103497

80. Alpha-Amylase (HMR_8571_EXP_5)
   Maltononaose [extracellular] + 2 H2O [extracellular] + 0.0741146 prot_P00688 [cytoplasm] => Maltoheptaose [extracellular] + 2 D-Glucose [extracellular]
   Genes: Amy2a5

81. Alpha-Amylase (HMR_8573_EXP_5)
   Maltoheptaose [extracellular] + H2O [extracellular] + 0.0234487 prot_P00688 [cytoplasm] => Maltohexaose [extracellular] + D-Glucose [extracellular]
   Genes: Amy2a5

82. Alpha-Amylase (HMR_8575_EXP_5)
   Maltohexaose [extracellular] + H2O [extracellular] + 0.0274511 prot_P00688 [cytoplasm] => Maltopentaose [extracellular] + D-Glucose [extracellular]
   Genes: Amy2a5

83. Alpha-Amylase (HMR_8577_EXP_5)
   Maltopentaose [extracellular] + H2O [extracellular] + 0.0211163 prot_P00688 [cytoplasm] => Maltotetraose [extracellular] + D-Glucose [extracellular]
   Genes: Amy2a5

84. Alpha-Amylase (HMR_8579_EXP_5)
   Maltotetraose [extracellular] + H2O [extracellular] + 0.136083 prot_P00688 [cytoplasm] => D-Glucose [extracellular] + Maltotriose [extracellular]
   Genes: Amy2a5

85. Alpha-Amylase (reversible) (RE0958E_REV_EXP_6)
   Maltononaose [extracellular] + D-Glucose [extracellular] + 311.148 prot_A0A077S9Z4 [cytoplasm] => Maltodecaose [extracellular] + H2O [extracellular]
   Genes: Lyzl1
   MetaNetX MNXR103497

86. Alpha-Amylase (RE0958E_EXP_6)
   Maltodecaose [extracellular] + H2O [extracellular] + 311.148 prot_A0A077S9Z4 [cytoplasm] => Maltononaose [extracellular] + D-Glucose [extracellular]
   Genes: Lyzl1
   MetaNetX MNXR103497

87. Alpha-Amylase (HMR_8571_EXP_6)
   Maltononaose [extracellular] + 2 H2O [extracellular] + 0.0745362 prot_P00687 [cytoplasm] => Maltoheptaose [extracellular] + 2 D-Glucose [extracellular]
   Genes: Amy1

88. Alpha-Amylase (HMR_8573_EXP_6)
   Maltoheptaose [extracellular] + H2O [extracellular] + 0.0235821 prot_P00687 [cytoplasm] => Maltohexaose [extracellular] + D-Glucose [extracellular]
   Genes: Amy1

89. Alpha-Amylase (HMR_8575_EXP_6)
   Maltohexaose [extracellular] + H2O [extracellular] + 0.0276073 prot_P00687 [cytoplasm] => Maltopentaose [extracellular] + D-Glucose [extracellular]
   Genes: Amy1

90. Alpha-Amylase (HMR_8577_EXP_6)
   Maltopentaose [extracellular] + H2O [extracellular] + 0.0212364 prot_P00687 [cytoplasm] => Maltotetraose [extracellular] + D-Glucose [extracellular]
   Genes: Amy1

91. Alpha-Amylase (HMR_8579_EXP_6)
   Maltotetraose [extracellular] + H2O [extracellular] + 0.136857 prot_P00687 [cytoplasm] => D-Glucose [extracellular] + Maltotriose [extracellular]
   Genes: Amy1

92. Maltodextrin glucosidase (maltotriose), extracellular (MLTG1e), EC 3.2.1.20
   H2O [extracellular] + Maltotriose [extracellular] + 0.0267746 prot_Q6XK23 [cytoplasm] => D-Glucose [extracellular] + Maltose [extracellular]
   Genes: Mgam
   MetaNetX MNXR101619

93. Alpha-glucosidase, extracellular (MALTe), EC 3.2.1.20
   H2O [extracellular] + Maltose [extracellular] + 0.0661279 prot_Q6XK23 [cytoplasm] => 2 D-Glucose [extracellular]
   Genes: Mgam
   KEGG R00028; MetaNetX MNXR101350

94. Oligo-1,6-glucosidase (strch2 ->strch3), extracellular (O16G2e)
   H2O [extracellular] + 1.63588 prot_P31240 [cytoplasm] + Starch, Structure 2 (1,6-{2[1,4-Glc], [1,4-Glc]}) [extracellular] => D-Glucose [extracellular] + Maltose [extracellular]
   Genes: Sis
   MetaNetX MNXR102084

95. Alpha-amylase, extracellular (strch1 -> strch2) (AMY1e_EXP_2)
   8 H2O [extracellular] + 0.0741146 prot_P00688 [cytoplasm] + Starch, Structure 1 (1,6-{7[1,4-Glc], 4[1,4-Glc]}) [extracellular] => 8 D-Glucose [extracellular] + Starch, Structure 2 (1,6-{2[1,4-Glc], [1,4-Glc]}) [extracellular]
   Genes: Amy2a5
   MetaNetX MNXR95832

96. Alpha-amylase, extracellular (strch1 -> strch2) (AMY1e_EXP_3)
   8 H2O + Starch, Structure 1 (1,6-{7[1,4-Glc], 4[1,4-Glc]}) => 8 D-Glucose + Starch, Structure 2 (1,6-{2[1,4-Glc], [1,4-Glc]})  (extracellular)
   Genes: Amy2a2
   MetaNetX MNXR95832

97. Alpha-amylase, extracellular (strch1 -> strch2) (AMY1e_EXP_4)
   8 H2O + Starch, Structure 1 (1,6-{7[1,4-Glc], 4[1,4-Glc]}) => 8 D-Glucose + Starch, Structure 2 (1,6-{2[1,4-Glc], [1,4-Glc]})  (extracellular)
   Genes: Amy2a4
   MetaNetX MNXR95832

98. Alpha-amylase, extracellular (strch1 -> strch2) (AMY1e_EXP_5)
   8 H2O + Starch, Structure 1 (1,6-{7[1,4-Glc], 4[1,4-Glc]}) => 8 D-Glucose + Starch, Structure 2 (1,6-{2[1,4-Glc], [1,4-Glc]})  (extracellular)
   Genes: Amy2a3
   MetaNetX MNXR95832

99. Alpha-amylase, extracellular (strch1 -> strch2) (AMY1e_EXP_6)
   8 H2O [extracellular] + 0.0745362 prot_P00687 [cytoplasm] + Starch, Structure 1 (1,6-{7[1,4-Glc], 4[1,4-Glc]}) [extracellular] => 8 D-Glucose [extracellular] + Starch, Structure 2 (1,6-{2[1,4-Glc], [1,4-Glc]}) [extracellular]
   Genes: Amy1
   MetaNetX MNXR95832

100. Alpha-amylase, extracellular (strch1 -> strch2) (AMY1e_EXP_7)
   8 H2O [extracellular] + 0.00378862 prot_F7AUJ6 [cytoplasm] + 0.10134 prot_O55093 [cytoplasm] + Starch, Structure 1 (1,6-{7[1,4-Glc], 4[1,4-Glc]}) [extracellular] => 8 D-Glucose [extracellular] + Starch, Structure 2 (1,6-{2[1,4-Glc], [1,4-Glc]}) [extracellular]
   Genes: Slc3a1 and Slc7a9
   MetaNetX MNXR95832

101. Alpha-amylase, extracellular (glygn2 -> glygn4) (AMY2e_EXP_1)
   Glycogen, Structure 2 (Glycogenin-1,6-{7[1,4-Glc], 4[1,4-Glc]}) [extracellular] + 8 H2O [extracellular] + 0.0754322 prot_P10852 [cytoplasm] => 8 D-Glucose [extracellular] + Glycogen, Structure 4 (Glycogenin-1,6-{2[1,4-Glc], [1,4-Glc]}) [extracellular]
   Genes: Slc3a2
   MetaNetX MNXR95833

102. Oligo-1,6-glucosidase (glygn4 -> glygn5), extracellular (O16G1e)
   Glycogen, Structure 4 (Glycogenin-1,6-{2[1,4-Glc], [1,4-Glc]}) [extracellular] + H2O [extracellular] + 1.63588 prot_P31240 [cytoplasm] => D-Glucose [extracellular] + Glycogen, Structure 5 (Glycogenin-2[1,4-Glc]) [extracellular]
   Genes: Sis
   MetaNetX MNXR102083

103. Glucoamylase, extracellular (glygn5 -> malt) (GAMYe)
   Glycogen, Structure 5 (Glycogenin-2[1,4-Glc]) [extracellular] + H2O [extracellular] + 0.0116604 prot_Q6XK23 [cytoplasm] => Tyr-194 Of Apo-Glycogenin Protein (Primer For Glycogen Synthesis) [extracellular] + Maltose [extracellular]
   Genes: Mgam
   MetaNetX MNXR100033

104. Alpha-amylase, extracellular (glygn2 -> glygn4) (AMY2e_EXP_2)
   Glycogen, Structure 2 (Glycogenin-1,6-{7[1,4-Glc], 4[1,4-Glc]}) [extracellular] + 8 H2O [extracellular] + 0.0741146 prot_P00688 [cytoplasm] => 8 D-Glucose [extracellular] + Glycogen, Structure 4 (Glycogenin-1,6-{2[1,4-Glc], [1,4-Glc]}) [extracellular]
   Genes: Amy2a5
   MetaNetX MNXR95833

105. Alpha-amylase, extracellular (glygn2 -> glygn4) (AMY2e_EXP_3)
   Glycogen, Structure 2 (Glycogenin-1,6-{7[1,4-Glc], 4[1,4-Glc]}) + 8 H2O => 8 D-Glucose + Glycogen, Structure 4 (Glycogenin-1,6-{2[1,4-Glc], [1,4-Glc]})  (extracellular)
   Genes: Amy2a2
   MetaNetX MNXR95833

106. Alpha-amylase, extracellular (glygn2 -> glygn4) (AMY2e_EXP_4)
   Glycogen, Structure 2 (Glycogenin-1,6-{7[1,4-Glc], 4[1,4-Glc]}) + 8 H2O => 8 D-Glucose + Glycogen, Structure 4 (Glycogenin-1,6-{2[1,4-Glc], [1,4-Glc]})  (extracellular)
   Genes: Amy2a4
   MetaNetX MNXR95833

107. Alpha-amylase, extracellular (glygn2 -> glygn4) (AMY2e_EXP_5)
   Glycogen, Structure 2 (Glycogenin-1,6-{7[1,4-Glc], 4[1,4-Glc]}) + 8 H2O => 8 D-Glucose + Glycogen, Structure 4 (Glycogenin-1,6-{2[1,4-Glc], [1,4-Glc]})  (extracellular)
   Genes: Amy2a3
   MetaNetX MNXR95833

108. Alpha-amylase, extracellular (glygn2 -> glygn4) (AMY2e_EXP_6)
   Glycogen, Structure 2 (Glycogenin-1,6-{7[1,4-Glc], 4[1,4-Glc]}) [extracellular] + 8 H2O [extracellular] + 0.0745362 prot_P00687 [cytoplasm] => 8 D-Glucose [extracellular] + Glycogen, Structure 4 (Glycogenin-1,6-{2[1,4-Glc], [1,4-Glc]}) [extracellular]
   Genes: Amy1
   MetaNetX MNXR95833

109. Alpha-amylase, extracellular (glygn2 -> glygn4) (AMY2e_EXP_7)
   Glycogen, Structure 2 (Glycogenin-1,6-{7[1,4-Glc], 4[1,4-Glc]}) [extracellular] + 8 H2O [extracellular] + 0.00378862 prot_F7AUJ6 [cytoplasm] + 0.10134 prot_O55093 [cytoplasm] => 8 D-Glucose [extracellular] + Glycogen, Structure 4 (Glycogenin-1,6-{2[1,4-Glc], [1,4-Glc]}) [extracellular]
   Genes: Slc3a1 and Slc7a9
   MetaNetX MNXR95833

110. Maltodextrin glucosidase (maltotriose), lysosome (MLTG1ly), EC 3.2.1.20
   H2O [lysosome] + Maltotriose [lysosome] + 4.09137 prot_A2AFL3 [cytoplasm] => D-Glucose [lysosome] + Maltose [lysosome]
   Genes: Gaa
   MetaNetX MNXR101619

111. Alpha-glucosidase, lysosomal (MALTly), EC 3.2.1.20
   H2O [lysosome] + Maltose [lysosome] + 3.0311 prot_A2AFL3 [cytoplasm] => 2 D-Glucose [lysosome]
   Genes: Gaa
   KEGG R00028; MetaNetX MNXR101350

112. Alpha,alpha-trehalase (TREH_EXP_1), EC 3.2.1.28
   H2O + 0.650245 prot_E9QA85 + Trehalose => 2 D-Glucose  (cytoplasm)
   Genes: Pgghg
   Rhea 20868, 20869; KEGG R00010, R06103; MetaNetX MNXR95163

113. Alpha,alpha-trehalase (TREH_EXP_2), EC 3.2.1.28
   H2O + 0.00724068 prot_D6RI51 + Trehalose => 2 D-Glucose  (cytoplasm)
   Genes: Treh
   Rhea 20868, 20869; KEGG R00010, R06103; MetaNetX MNXR95163

114. Alpha,alpha-trehalase (TREHe), EC 3.2.1.28
   H2O [extracellular] + 0.00724068 prot_D6RI51 [cytoplasm] + Trehalose [extracellular] => 2 D-Glucose [extracellular]
   Genes: Treh
   Rhea 20868, 20869; KEGG R00010, R06103; MetaNetX MNXR95163

115. UDPglucose 6-dehydrogenase (UDPGD), EC 1.1.1.22
   H2O + 2 NAD+ + 0.128206 prot_Q3TI06 + Uridine-5'-Diphosphate-Glucose => 3 H+ + 2 NADH + Uridine-5'-Diphosphate-Glucuronate  (cytoplasm)
   Genes: Ugdh
   Rhea 23596, 23597; KEGG R00286; MetaNetX MNXR141783

116. UDP-glucose glucophosphohydrolase (UDPGP_EXP_1), EC 3.6.1.45, 3.6.1.8, 3.6.1.9
   H2O + 2106.31 prot_A0A0R4J1Q7 + Uridine-5'-Diphosphate-Glucose => D-Glucose 1-Phosphate + 2 H+ + Uridine-5'-Monophosphate  (cytoplasm)
   Genes: Enpp1
   Rhea 29555, 29556; KEGG R00287; MetaNetX MNXR143430

117. 3-Phospho-D-Glyceroyl-Phosphate:Alpha-D-Glucose-1-Phosphate 6-Phosphotransferase (HMR_8585)
   3-Phospho-D-Glyceroyl Phosphate + D-Glucose 1-Phosphate + 13.8218 prot_Q8CAA7 => 3-Phospho-D-Glycerate + D-Glucose 1,6-Bisphosphate  (cytoplasm)
   Genes: Pgm2l1

118. UDP-glucose glucophosphohydrolase (UDPGP_EXP_2), EC 3.6.1.45, 3.6.1.8, 3.6.1.9
   H2O + 0.0135363 prot_A0A1W2P6R0 + Uridine-5'-Diphosphate-Glucose => D-Glucose 1-Phosphate + 2 H+ + Uridine-5'-Monophosphate  (cytoplasm)
   Genes: Enpp3
   Rhea 29555, 29556; KEGG R00287; MetaNetX MNXR143430

119. UDP-glucose glucophosphohydrolase (UDPGP_EXP_3), EC 3.6.1.45, 3.6.1.8, 3.6.1.9
   H2O + 31.253 prot_G3UXY9 + Uridine-5'-Diphosphate-Glucose => D-Glucose 1-Phosphate + 2 H+ + Uridine-5'-Monophosphate  (cytoplasm)
   Genes: Enpp2
   Rhea 29555, 29556; KEGG R00287; MetaNetX MNXR143430

120. UDPglucose pyrophosphohydrolase Pyrimidine metabolism / Starch and sucrose metabolism EC:3.6.1.45 (r0093_EXP_1), EC 3.6.1.8, 3.6.1.9
   H2O [extracellular] + 0.0135363 prot_A0A1W2P6R0 [cytoplasm] + Uridine-5'-Diphosphate-Glucose [extracellular] => D-Glucose 1-Phosphate [extracellular] + 2 H+ [extracellular] + Uridine-5'-Monophosphate [extracellular]
   Genes: Enpp3
   Rhea 29555, 29556; KEGG R00287; MetaNetX MNXR143430

121. UDPglucose pyrophosphohydrolase Pyrimidine metabolism / Starch and sucrose metabolism EC:3.6.1.45 (r0093_EXP_2), EC 3.6.1.8, 3.6.1.9
   H2O [extracellular] + 2106.31 prot_A0A0R4J1Q7 [cytoplasm] + Uridine-5'-Diphosphate-Glucose [extracellular] => D-Glucose 1-Phosphate [extracellular] + 2 H+ [extracellular] + Uridine-5'-Monophosphate [extracellular]
   Genes: Enpp1
   Rhea 29555, 29556; KEGG R00287; MetaNetX MNXR143430

122. Glycogenin self-glucosylation (GGNG_EXP_1)
   Tyr-194 Of Apo-Glycogenin Protein (Primer For Glycogen Synthesis) + 636.4 prot_K3W4S6 + 1227.55 prot_Q8VCB3 + 8 Uridine-5'-Diphosphate-Glucose => Primed Glycogenin (Glycogenin-8[1,4-Glc]) + 8 H+ + 8 Uridine Diphosphate  (cytoplasm)
   Genes: Gyg1 and Gys2
   MetaNetX MNXR143126

123. Glycogen synthase (ggn -> glygn1) (GLGNS1_EXP_1)
   Primed Glycogenin (Glycogenin-8[1,4-Glc]) + 306.755 prot_A0A1B0GR90 + 636.4 prot_K3W4S6 + 3 Uridine-5'-Diphosphate-Glucose => Glycogen, Structure 1 (Glycogenin-11[1,4-Glc]) + 3 H+ + 3 Uridine Diphosphate  (cytoplasm)
   Genes: Gyg1 and Gys1
   MetaNetX MNXR143142

124. 1,4-alpha-glucan branching enzyme (glygn1 -> glygn2) (GLBRAN)
   Glycogen, Structure 1 (Glycogenin-11[1,4-Glc]) + 0.0210139 prot_G3UW30 => Glycogen, Structure 2 (Glycogenin-1,6-{7[1,4-Glc], 4[1,4-Glc]})  (cytoplasm)
   Genes: Gbe1
   MetaNetX MNXR100154

125. Glycogen phosphorylase (glygn2 -> dxtrn) (GLPASE1_EXP_1)
   Glycogen, Structure 2 (Glycogenin-1,6-{7[1,4-Glc], 4[1,4-Glc]}) + 3 Orthophosphate + 0.0860951 prot_Q3TFQ8 => Phosphorylase-Limit Dextrin (Glycogenin-1,6{4[1,4-Glc], 4[1,4-Glc]}) + 3 D-Glucose 1-Phosphate  (cytoplasm)
   Genes: Pygb
   MetaNetX MNXR100265

126. Glycogen debranching enzyme (GLDBRAN)
   Phosphorylase-Limit Dextrin (Glycogenin-1,6{4[1,4-Glc], 4[1,4-Glc]}) + H2O + 0.405595 prot_E0CX86 => D-Glucose + Glycogen, Structure 3 (Glycogenin-7[1,4-Glc])  (cytoplasm)
   Genes: Agl
   MetaNetX MNXR100242

127. Glycogen phosphorylase (amyls -> glc-D) (GLPASE2_EXP_1)
   Glycogen, Structure 3 (Glycogenin-7[1,4-Glc]) + 7 H2O + 0.0860951 prot_Q3TFQ8 => Tyr-194 Of Apo-Glycogenin Protein (Primer For Glycogen Synthesis) + 7 D-Glucose  (cytoplasm)
   Genes: Pygb
   MetaNetX MNXR100266

128. Glycogenin self-glucosylation (GGNG_EXP_2)
   Tyr-194 Of Apo-Glycogenin Protein (Primer For Glycogen Synthesis) + 636.4 prot_K3W4S6 + 1227.55 prot_Q8VCB3 + 8 Uridine-5'-Diphosphate-Glucose => Primed Glycogenin (Glycogenin-8[1,4-Glc]) + 8 H+ + 8 Uridine Diphosphate  (cytoplasm)
   Genes: Gys2 and Gyg1
   MetaNetX MNXR143126

129. Glycogen synthase (ggn -> glygn1) (GLGNS1_EXP_2)
   Primed Glycogenin (Glycogenin-8[1,4-Glc]) + 636.4 prot_K3W4S6 + 1227.55 prot_Q8VCB3 + 3 Uridine-5'-Diphosphate-Glucose => Glycogen, Structure 1 (Glycogenin-11[1,4-Glc]) + 3 H+ + 3 Uridine Diphosphate  (cytoplasm)
   Genes: Gys2 and Gyg1
   MetaNetX MNXR143142

130. Glycogen synthase (ggn -> glygn1) (GLGNS1_EXP_3)
   Primed Glycogenin (Glycogenin-8[1,4-Glc]) + 306.755 prot_A0A1B0GR90 + 636.4 prot_K3W4S6 + 3 Uridine-5'-Diphosphate-Glucose => Glycogen, Structure 1 (Glycogenin-11[1,4-Glc]) + 3 H+ + 3 Uridine Diphosphate  (cytoplasm)
   Genes: Gys1 and Gyg1
   MetaNetX MNXR143142

131. Glycogen synthase (ggn -> glygn1) (GLGNS1_EXP_4)
   Primed Glycogenin (Glycogenin-8[1,4-Glc]) + 636.4 prot_K3W4S6 + 1227.55 prot_Q8VCB3 + 3 Uridine-5'-Diphosphate-Glucose => Glycogen, Structure 1 (Glycogenin-11[1,4-Glc]) + 3 H+ + 3 Uridine Diphosphate  (cytoplasm)
   Genes: Gyg1 and Gys2
   MetaNetX MNXR143142

132. Glycogenin self-glucosylation (GGNG_EXP_3)
   Tyr-194 Of Apo-Glycogenin Protein (Primer For Glycogen Synthesis) + 306.755 prot_A0A1B0GR90 + 636.4 prot_K3W4S6 + 8 Uridine-5'-Diphosphate-Glucose => Primed Glycogenin (Glycogenin-8[1,4-Glc]) + 8 H+ + 8 Uridine Diphosphate  (cytoplasm)
   Genes: Gys1 and Gyg1
   MetaNetX MNXR143126

133. Glycogenin self-glucosylation (GGNG_EXP_4)
   Tyr-194 Of Apo-Glycogenin Protein (Primer For Glycogen Synthesis) + 306.755 prot_A0A1B0GR90 + 636.4 prot_K3W4S6 + 8 Uridine-5'-Diphosphate-Glucose => Primed Glycogenin (Glycogenin-8[1,4-Glc]) + 8 H+ + 8 Uridine Diphosphate  (cytoplasm)
   Genes: Gyg1 and Gys1
   MetaNetX MNXR143126

134. Glycogen phosphorylase (amyls -> glc-D) (GLPASE2_EXP_2)
   Glycogen, Structure 3 (Glycogenin-7[1,4-Glc]) + 7 H2O + 0.0867673 prot_Q3TJQ7 => Tyr-194 Of Apo-Glycogenin Protein (Primer For Glycogen Synthesis) + 7 D-Glucose  (cytoplasm)
   Genes: Pygl
   MetaNetX MNXR100266

135. Glycogen phosphorylase (amyls -> glc-D) (GLPASE2_EXP_3)
   Glycogen, Structure 3 (Glycogenin-7[1,4-Glc]) + 7 H2O + 0.0779122 prot_E9PUM3 => Tyr-194 Of Apo-Glycogenin Protein (Primer For Glycogen Synthesis) + 7 D-Glucose  (cytoplasm)
   Genes: Pygm
   MetaNetX MNXR100266

136. Glycogen phosphorylase (glygn2 -> dxtrn) (GLPASE1_EXP_2)
   Glycogen, Structure 2 (Glycogenin-1,6-{7[1,4-Glc], 4[1,4-Glc]}) + 3 Orthophosphate + 0.0779122 prot_E9PUM3 => Phosphorylase-Limit Dextrin (Glycogenin-1,6{4[1,4-Glc], 4[1,4-Glc]}) + 3 D-Glucose 1-Phosphate  (cytoplasm)
   Genes: Pygm
   MetaNetX MNXR100265

137. Glycogen phosphorylase (glygn2 -> dxtrn) (GLPASE1_EXP_3)
   Glycogen, Structure 2 (Glycogenin-1,6-{7[1,4-Glc], 4[1,4-Glc]}) + 3 Orthophosphate + 0.0867673 prot_Q3TJQ7 => Phosphorylase-Limit Dextrin (Glycogenin-1,6{4[1,4-Glc], 4[1,4-Glc]}) + 3 D-Glucose 1-Phosphate  (cytoplasm)
   Genes: Pygl
   MetaNetX MNXR100265

138. Alpha-Amylase (HMR_8570_EXP_1)
   Maltononaose + 2 H2O + 311.148 prot_A0A077S9Z4 => Maltoheptaose + 2 D-Fructose  (cytoplasm)
   Genes: Lyzl1

139. Alpha-Amylase (HMR_8572_EXP_1)
   Maltoheptaose + H2O + 311.148 prot_A0A077S9Z4 => Maltohexaose + D-Fructose  (cytoplasm)
   Genes: Lyzl1

140. Alpha-Amylase (HMR_8574_EXP_1)
   Maltohexaose + H2O + 311.148 prot_A0A077S9Z4 => Maltopentaose + D-Fructose  (cytoplasm)
   Genes: Lyzl1

141. Alpha-Amylase (HMR_8576_EXP_1)
   Maltopentaose + H2O + 311.148 prot_A0A077S9Z4 => Maltotetraose + D-Fructose  (cytoplasm)
   Genes: Lyzl1

142. Alpha-Amylase (HMR_8578_EXP_1)
   Maltotetraose + H2O + 311.148 prot_A0A077S9Z4 => D-Fructose + Maltotriose  (cytoplasm)
   Genes: Lyzl1

143. Alpha-Amylase (reversible) (RE0915C_REV)
   D-Fructose + Maltotriose + 0.910841 prot_standard => H2O + Maltotetraose  (cytoplasm)
   MetaNetX MNXR103479

144. Alpha-Amylase (RE0915C)
   H2O + Maltotetraose + 0.910841 prot_standard => D-Fructose + Maltotriose  (cytoplasm)
   MetaNetX MNXR103479

145. Alpha-Amylase (reversible) (RE0958C_REV)
   Maltononaose + D-Fructose + 0.910841 prot_standard => Maltodecaose + H2O  (cytoplasm)
   MetaNetX MNXR103496

146. Alpha-Amylase (RE0958C)
   Maltodecaose + H2O + 0.910841 prot_standard => Maltononaose + D-Fructose  (cytoplasm)
   MetaNetX MNXR103496

147. Alpha-Amylase (HMR_8570_EXP_2)
   Maltononaose + 2 H2O => Maltoheptaose + 2 D-Fructose  (cytoplasm)
   Genes: Amy2a4

148. Alpha-Amylase (HMR_8572_EXP_2)
   Maltoheptaose + H2O => Maltohexaose + D-Fructose  (cytoplasm)
   Genes: Amy2a4

149. Alpha-Amylase (HMR_8574_EXP_2)
   Maltohexaose + H2O => Maltopentaose + D-Fructose  (cytoplasm)
   Genes: Amy2a4

150. Alpha-Amylase (HMR_8576_EXP_2)
   Maltopentaose + H2O => Maltotetraose + D-Fructose  (cytoplasm)
   Genes: Amy2a4

151. Alpha-Amylase (HMR_8578_EXP_2)
   Maltotetraose + H2O => D-Fructose + Maltotriose  (cytoplasm)
   Genes: Amy2a4

152. Alpha-Amylase (HMR_8580_EXP_1)
   H2O + Maltotriose + 311.148 prot_A0A077S9Z4 => D-Fructose + Maltose  (cytoplasm)
   Genes: Lyzl1

153. Alpha-Amylase (HMR_8582_EXP_1)
   H2O + Maltose + 311.148 prot_A0A077S9Z4 => 2 D-Fructose  (cytoplasm)
   Genes: Lyzl1

154. Alpha-Amylase (HMR_8582_EXP_2)
   H2O + Maltose => 2 D-Fructose  (cytoplasm)
   Genes: Amy2a4

155. Alpha-Amylase (HMR_8582_EXP_3)
   H2O + Maltose => 2 D-Fructose  (cytoplasm)
   Genes: Amy2a3

156. Alpha-Amylase (HMR_8582_EXP_4)
   H2O + Maltose => 2 D-Fructose  (cytoplasm)
   Genes: Amy2a2

157. Alpha-Amylase (HMR_8582_EXP_5)
   H2O + Maltose + 69.2246 prot_P00688 => 2 D-Fructose  (cytoplasm)
   Genes: Amy2a5

158. Alpha-Amylase (HMR_8582_EXP_6)
   H2O + Maltose + 69.6184 prot_P00687 => 2 D-Fructose  (cytoplasm)
   Genes: Amy1

159. Alpha glucosidase (MALT_EXP_1), EC 3.2.1.20
   H2O + Maltose + 0.0661279 prot_Q6XK23 => 2 D-Glucose  (cytoplasm)
   Genes: Mgam
   KEGG R00028; MetaNetX MNXR101350

160. Alpha glucosidase (MALT_EXP_2), EC 3.2.1.20
   H2O + Maltose + 3.0311 prot_A2AFL3 => 2 D-Glucose  (cytoplasm)
   Genes: Gaa
   KEGG R00028; MetaNetX MNXR101350

161. Alpha glucosidase (MALT_EXP_3), EC 3.2.1.20
   H2O + Maltose + 3.08927 prot_Q762C4 => 2 D-Glucose  (cytoplasm)
   Genes: Ganc
   KEGG R00028; MetaNetX MNXR101350

162. Alpha-Amylase (HMR_8580_EXP_2)
   H2O + Maltotriose => D-Fructose + Maltose  (cytoplasm)
   Genes: Amy2a4

163. Alpha-Amylase (HMR_8580_EXP_3)
   H2O + Maltotriose => D-Fructose + Maltose  (cytoplasm)
   Genes: Amy2a3

164. Alpha-Amylase (HMR_8580_EXP_4)
   H2O + Maltotriose => D-Fructose + Maltose  (cytoplasm)
   Genes: Amy2a2

165. Alpha-Amylase (HMR_8580_EXP_5)
   H2O + Maltotriose + 19.6564 prot_P00688 => D-Fructose + Maltose  (cytoplasm)
   Genes: Amy2a5

166. Alpha-Amylase (HMR_8580_EXP_6)
   H2O + Maltotriose + 19.7682 prot_P00687 => D-Fructose + Maltose  (cytoplasm)
   Genes: Amy1

167. Maltodextrin glucosidase (maltotriose) (MLTG1), EC 3.2.1.20
   H2O + Maltotriose + 2.91719 prot_Q762C4 => D-Glucose + Maltose  (cytoplasm)
   Genes: Ganc
   MetaNetX MNXR101619

168. Alpha-Amylase (HMR_8578_EXP_3)
   Maltotetraose + H2O => D-Fructose + Maltotriose  (cytoplasm)
   Genes: Amy2a3

169. Alpha-Amylase (HMR_8578_EXP_4)
   Maltotetraose + H2O => D-Fructose + Maltotriose  (cytoplasm)
   Genes: Amy2a2

170. Alpha-Amylase (HMR_8578_EXP_5)
   Maltotetraose + H2O + 0.136083 prot_P00688 => D-Fructose + Maltotriose  (cytoplasm)
   Genes: Amy2a5

171. Alpha-Amylase (HMR_8578_EXP_6)
   Maltotetraose + H2O + 0.136857 prot_P00687 => D-Fructose + Maltotriose  (cytoplasm)
   Genes: Amy1

172. Alpha-Amylase (HMR_8576_EXP_3)
   Maltopentaose + H2O => Maltotetraose + D-Fructose  (cytoplasm)
   Genes: Amy2a3

173. Alpha-Amylase (HMR_8576_EXP_4)
   Maltopentaose + H2O => Maltotetraose + D-Fructose  (cytoplasm)
   Genes: Amy2a2

174. Alpha-Amylase (HMR_8576_EXP_5)
   Maltopentaose + H2O + 0.0211163 prot_P00688 => Maltotetraose + D-Fructose  (cytoplasm)
   Genes: Amy2a5

175. Alpha-Amylase (HMR_8576_EXP_6)
   Maltopentaose + H2O + 0.0212364 prot_P00687 => Maltotetraose + D-Fructose  (cytoplasm)
   Genes: Amy1

176. Alpha-Amylase (HMR_8574_EXP_3)
   Maltohexaose + H2O => Maltopentaose + D-Fructose  (cytoplasm)
   Genes: Amy2a3

177. Alpha-Amylase (HMR_8574_EXP_4)
   Maltohexaose + H2O => Maltopentaose + D-Fructose  (cytoplasm)
   Genes: Amy2a2

178. Alpha-Amylase (HMR_8574_EXP_5)
   Maltohexaose + H2O + 0.0274511 prot_P00688 => Maltopentaose + D-Fructose  (cytoplasm)
   Genes: Amy2a5

179. Alpha-Amylase (HMR_8574_EXP_6)
   Maltohexaose + H2O + 0.0276073 prot_P00687 => Maltopentaose + D-Fructose  (cytoplasm)
   Genes: Amy1

180. Alpha-Amylase (HMR_8572_EXP_3)
   Maltoheptaose + H2O => Maltohexaose + D-Fructose  (cytoplasm)
   Genes: Amy2a3

181. Alpha-Amylase (HMR_8572_EXP_4)
   Maltoheptaose + H2O => Maltohexaose + D-Fructose  (cytoplasm)
   Genes: Amy2a2

182. Alpha-Amylase (HMR_8572_EXP_5)
   Maltoheptaose + H2O + 0.0234487 prot_P00688 => Maltohexaose + D-Fructose  (cytoplasm)
   Genes: Amy2a5

183. Alpha-Amylase (HMR_8572_EXP_6)
   Maltoheptaose + H2O + 0.0235821 prot_P00687 => Maltohexaose + D-Fructose  (cytoplasm)
   Genes: Amy1

184. Alpha-Amylase (HMR_8570_EXP_3)
   Maltononaose + 2 H2O => Maltoheptaose + 2 D-Fructose  (cytoplasm)
   Genes: Amy2a3

185. Alpha-Amylase (HMR_8570_EXP_4)
   Maltononaose + 2 H2O => Maltoheptaose + 2 D-Fructose  (cytoplasm)
   Genes: Amy2a2

186. Alpha-Amylase (HMR_8570_EXP_5)
   Maltononaose + 2 H2O + 0.0741146 prot_P00688 => Maltoheptaose + 2 D-Fructose  (cytoplasm)
   Genes: Amy2a5

187. Alpha-Amylase (HMR_8570_EXP_6)
   Maltononaose + 2 H2O + 0.0745362 prot_P00687 => Maltoheptaose + 2 D-Fructose  (cytoplasm)
   Genes: Amy1